One subsystem of The Consensus Genome-Scale Metabolic Model of Yeast (hongzhonglu/digital_cell_course), a genome-scale metabolic model of Saccharomyces cerevisiae S288C: 170 reactions and 20 genes (part 2 of 2).

81. LPC phospholipase B (18:1), ER membrane, EC 3.1.1.5
   H2O + 1-acylglycerophosphocholine (18:1) -> H+ + oleate + sn-glycero-3-phosphocholine  (endoplasmic reticulum membrane)
   Genes: NTE1 [YML059C]
   Evidence: PMID 22345606

82. PE methyltransferase (1-16:0, 2-18:1), ER membrane, EC 2.1.1.17, 2.1.1.71
   S-adenosyl-L-methionine + phosphatidylethanolamine (1-16:0, 2-18:1) -> H+ + S-adenosyl-L-homocysteine + phosphatidyl-N-methylethanolamine (1-16:0, 2-18:1)  (endoplasmic reticulum membrane)
   Genes: CHO2 [YGR157W] or OPI3 [YJR073C]
   Evidence: PMID 22345606

83. phosphatidyl-N-methylethanolamine methyltransferase (1-16:0, 2-18:1), ER membrane, EC 2.1.1.17, 2.1.1.71
   S-adenosyl-L-methionine + phosphatidyl-N-methylethanolamine (1-16:0, 2-18:1) -> H+ + S-adenosyl-L-homocysteine + phosphatidyl-N,N-dimethylethanolamine (1-16:0, 2-18:1)  (endoplasmic reticulum membrane)
   Genes: OPI3 [YJR073C]
   Evidence: PMID 22345606

84. phosphatidyl-N,N-dimethylethanolamine methyltransferase (1-16:0, 2-18:1), ER membrane, EC 2.1.1.17, 2.1.1.71
   S-adenosyl-L-methionine + phosphatidyl-N,N-dimethylethanolamine (1-16:0, 2-18:1) -> H+ + S-adenosyl-L-homocysteine + phosphatidylcholine (1-16:0, 2-18:1)  (endoplasmic reticulum membrane)
   Genes: OPI3 [YJR073C]
   Evidence: PMID 22345606

85. PC phospholipase B (1-16:0, 2-18:1), ER membrane, EC 3.1.1.5
   H2O + phosphatidylcholine (1-16:0, 2-18:1) -> H+ + oleate + 1-acylglycerophosphocholine (16:0)  (endoplasmic reticulum membrane)
   Genes: NTE1 [YML059C]
   Evidence: PMID 22345606

86. PE methyltransferase (1-18:0, 2-18:1), ER membrane, EC 2.1.1.17, 2.1.1.71
   S-adenosyl-L-methionine + phosphatidylethanolamine (1-18:0, 2-18:1) -> H+ + S-adenosyl-L-homocysteine + phosphatidyl-N-methylethanolamine (1-18:0, 2-18:1)  (endoplasmic reticulum membrane)
   Genes: CHO2 [YGR157W] or OPI3 [YJR073C]
   Evidence: PMID 22345606

87. phosphatidyl-N-methylethanolamine methyltransferase (1-18:0, 2-18:1), ER membrane, EC 2.1.1.17, 2.1.1.71
   S-adenosyl-L-methionine + phosphatidyl-N-methylethanolamine (1-18:0, 2-18:1) -> H+ + S-adenosyl-L-homocysteine + phosphatidyl-N,N-dimethylethanolamine (1-18:0, 2-18:1)  (endoplasmic reticulum membrane)
   Genes: OPI3 [YJR073C]
   Evidence: PMID 22345606

88. phosphatidyl-N,N-dimethylethanolamine methyltransferase (1-18:0, 2-18:1), ER membrane, EC 2.1.1.17, 2.1.1.71
   S-adenosyl-L-methionine + phosphatidyl-N,N-dimethylethanolamine (1-18:0, 2-18:1) -> H+ + S-adenosyl-L-homocysteine + phosphatidylcholine (1-18:0, 2-18:1)  (endoplasmic reticulum membrane)
   Genes: OPI3 [YJR073C]
   Evidence: PMID 22345606

89. PC phospholipase B (1-18:0, 2-18:1), ER membrane, EC 3.1.1.5
   H2O + phosphatidylcholine (1-18:0, 2-18:1) -> H+ + oleate + 1-acylglycerophosphocholine (18:0)  (endoplasmic reticulum membrane)
   Genes: NTE1 [YML059C]
   Evidence: PMID 22345606

90. PE methyltransferase (1-18:1, 2-18:1), ER membrane, EC 2.1.1.17, 2.1.1.71
   S-adenosyl-L-methionine + phosphatidylethanolamine (1-18:1, 2-18:1) -> H+ + S-adenosyl-L-homocysteine + phosphatidyl-N-methylethanolamine (1-18:1, 2-18:1)  (endoplasmic reticulum membrane)
   Genes: CHO2 [YGR157W] or OPI3 [YJR073C]
   Evidence: PMID 22345606

91. phosphatidyl-N-methylethanolamine methyltransferase (1-18:1, 2-18:1), ER membrane, EC 2.1.1.17, 2.1.1.71
   S-adenosyl-L-methionine + phosphatidyl-N-methylethanolamine (1-18:1, 2-18:1) -> H+ + S-adenosyl-L-homocysteine + phosphatidyl-N,N-dimethylethanolamine (1-18:1, 2-18:1)  (endoplasmic reticulum membrane)
   Genes: OPI3 [YJR073C]
   Evidence: PMID 22345606

92. phosphatidyl-N,N-dimethylethanolamine methyltransferase (1-18:1, 2-18:1), ER membrane, EC 2.1.1.17, 2.1.1.71
   S-adenosyl-L-methionine + phosphatidyl-N,N-dimethylethanolamine (1-18:1, 2-18:1) -> H+ + S-adenosyl-L-homocysteine + phosphatidylcholine (1-18:1, 2-18:1)  (endoplasmic reticulum membrane)
   Genes: OPI3 [YJR073C]
   Evidence: PMID 22345606

93. PC phospholipase B (1-18:1, 2-18:1), ER membrane, EC 3.1.1.5
   H2O + phosphatidylcholine (1-18:1, 2-18:1) -> H+ + oleate + 1-acylglycerophosphocholine (18:1)  (endoplasmic reticulum membrane)
   Genes: NTE1 [YML059C]
   Evidence: PMID 22345606

94. DAG kinase (1-16:0, 2-16:1), ER membrane, EC 2.7.1.174
   H+ + diglyceride (1-16:0, 2-16:1) + CTP -> phosphatidate (1-16:0, 2-16:1) + CDP  (endoplasmic reticulum membrane)
   Genes: DGK1 [YOR311C]
   Evidence: PMID 22345606
   Note: model.S(1281,1204) curated (PR #222)

95. CDP-diacylglycerol synthase (1-16:0, 2-16:1), ER membrane, EC 2.7.7.41
   H+ + phosphatidate (1-16:0, 2-16:1) + CTP <-> diphosphate + CDP-diacylglycerol (1-16:0, 2-16:1)  (endoplasmic reticulum membrane)
   Genes: CDS1 [YBR029C]
   Evidence: PMID 22345606

96. PS synthase (1-16:0, 2-16:1), ER membrane, EC 2.7.8.8
   CDP-diacylglycerol (1-16:0, 2-16:1) + L-serine -> 2 H+ + CMP + phosphatidyl-L-serine (1-16:0, 2-16:1)  (endoplasmic reticulum membrane)
   Genes: CHO1 [YER026C]
   Evidence: PMID 22345606
   Note: model.S(1281,1138) curated (PR #222)

97. DAG kinase (1-16:1, 2-16:1), ER membrane, EC 2.7.1.174
   H+ + diglyceride (1-16:1, 2-16:1) + CTP -> phosphatidate (1-16:1, 2-16:1) + CDP  (endoplasmic reticulum membrane)
   Genes: DGK1 [YOR311C]
   Evidence: PMID 22345606
   Note: model.S(1281,1205) curated (PR #222)

98. CDP-diacylglycerol synthase (1-16:1, 2-16:1), ER membrane, EC 2.7.7.41
   H+ + phosphatidate (1-16:1, 2-16:1) + CTP <-> diphosphate + CDP-diacylglycerol (1-16:1, 2-16:1)  (endoplasmic reticulum membrane)
   Genes: CDS1 [YBR029C]
   Evidence: PMID 22345606

99. PS synthase (1-16:1, 2-16:1), ER membrane, EC 2.7.8.8
   CDP-diacylglycerol (1-16:1, 2-16:1) + L-serine -> 2 H+ + CMP + phosphatidyl-L-serine (1-16:1, 2-16:1)  (endoplasmic reticulum membrane)
   Genes: CHO1 [YER026C]
   Evidence: PMID 22345606
   Note: model.S(1281,1139) curated (PR #222)

100. DAG kinase (1-18:0, 2-16:1), ER membrane, EC 2.7.1.174
   H+ + diglyceride (1-18:0, 2-16:1) + CTP -> phosphatidate (1-18:0, 2-16:1) + CDP  (endoplasmic reticulum membrane)
   Genes: DGK1 [YOR311C]
   Evidence: PMID 22345606
   Note: model.S(1281,1206) curated (PR #222)

101. CDP-diacylglycerol synthase (1-18:0, 2-16:1), ER membrane, EC 2.7.7.41
   H+ + phosphatidate (1-18:0, 2-16:1) + CTP <-> diphosphate + CDP-diacylglycerol (1-18:0, 2-16:1)  (endoplasmic reticulum membrane)
   Genes: CDS1 [YBR029C]
   Evidence: PMID 22345606

102. PS synthase (1-18:0, 2-16:1), ER membrane, EC 2.7.8.8
   CDP-diacylglycerol (1-18:0, 2-16:1) + L-serine -> 2 H+ + CMP + phosphatidyl-L-serine (1-18:0, 2-16:1)  (endoplasmic reticulum membrane)
   Genes: CHO1 [YER026C]
   Evidence: PMID 22345606
   Note: model.S(1281,1140) curated (PR #222)

103. DAG kinase (1-18:1, 2-16:1), ER membrane, EC 2.7.1.174
   H+ + diglyceride (1-18:1, 2-16:1) + CTP -> phosphatidate (1-18:1, 2-16:1) + CDP  (endoplasmic reticulum membrane)
   Genes: DGK1 [YOR311C]
   Evidence: PMID 22345606
   Note: model.S(1281,1207) curated (PR #222)

104. CDP-diacylglycerol synthase (1-18:1, 2-16:1), ER membrane, EC 2.7.7.41
   H+ + phosphatidate (1-18:1, 2-16:1) + CTP <-> diphosphate + CDP-diacylglycerol (1-18:1, 2-16:1)  (endoplasmic reticulum membrane)
   Genes: CDS1 [YBR029C]
   Evidence: PMID 22345606

105. PS synthase (1-18:1, 2-16:1), ER membrane, EC 2.7.8.8
   CDP-diacylglycerol (1-18:1, 2-16:1) + L-serine -> 2 H+ + CMP + phosphatidyl-L-serine (1-18:1, 2-16:1)  (endoplasmic reticulum membrane)
   Genes: CHO1 [YER026C]
   Evidence: PMID 22345606
   Note: model.S(1281,1141) curated (PR #222)

106. DAG kinase (1-16:0, 2-18:1), ER membrane, EC 2.7.1.174
   H+ + diglyceride (1-16:0, 2-18:1) + CTP -> phosphatidate (1-16:0, 2-18:1) + CDP  (endoplasmic reticulum membrane)
   Genes: DGK1 [YOR311C]
   Evidence: PMID 22345606
   Note: model.S(1281,1208) curated (PR #222)

107. CDP-diacylglycerol synthase (1-16:0, 2-18:1), ER membrane, EC 2.7.7.41
   H+ + phosphatidate (1-16:0, 2-18:1) + CTP <-> diphosphate + CDP-diacylglycerol (1-16:0, 2-18:1)  (endoplasmic reticulum membrane)
   Genes: CDS1 [YBR029C]
   Evidence: PMID 22345606

108. PS synthase (1-16:0, 2-18:1), ER membrane, EC 2.7.8.8
   CDP-diacylglycerol (1-16:0, 2-18:1) + L-serine -> 2 H+ + CMP + phosphatidyl-L-serine (1-16:0, 2-18:1)  (endoplasmic reticulum membrane)
   Genes: CHO1 [YER026C]
   Evidence: PMID 22345606
   Note: model.S(1281,1142) curated (PR #222)

109. DAG kinase (1-16:1, 2-18:1), ER membrane, EC 2.7.1.174
   H+ + diglyceride (1-16:1, 2-18:1) + CTP -> phosphatidate (1-16:1, 2-18:1) + CDP  (endoplasmic reticulum membrane)
   Genes: DGK1 [YOR311C]
   Evidence: PMID 22345606
   Note: model.S(1281,1209) curated (PR #222)

110. CDP-diacylglycerol synthase (1-16:1, 2-18:1), ER membrane, EC 2.7.7.41
   H+ + phosphatidate (1-16:1, 2-18:1) + CTP <-> diphosphate + CDP-diacylglycerol (1-16:1, 2-18:1)  (endoplasmic reticulum membrane)
   Genes: CDS1 [YBR029C]
   Evidence: PMID 22345606

111. PS synthase (1-16:1, 2-18:1), ER membrane, EC 2.7.8.8
   CDP-diacylglycerol (1-16:1, 2-18:1) + L-serine -> 2 H+ + CMP + phosphatidyl-L-serine (1-16:1, 2-18:1)  (endoplasmic reticulum membrane)
   Genes: CHO1 [YER026C]
   Evidence: PMID 22345606
   Note: model.S(1281,1143) curated (PR #222)

112. DAG kinase (1-18:0, 2-18:1), ER membrane, EC 2.7.1.174
   H+ + diglyceride (1-18:0, 2-18:1) + CTP -> phosphatidate (1-18:0, 2-18:1) + CDP  (endoplasmic reticulum membrane)
   Genes: DGK1 [YOR311C]
   Evidence: PMID 22345606
   Note: model.S(1281,1210) curated (PR #222)

113. CDP-diacylglycerol synthase (1-18:0, 2-18:1), ER membrane, EC 2.7.7.41
   H+ + phosphatidate (1-18:0, 2-18:1) + CTP <-> diphosphate + CDP-diacylglycerol (1-18:0, 2-18:1)  (endoplasmic reticulum membrane)
   Genes: CDS1 [YBR029C]
   Evidence: PMID 22345606

114. PS synthase (1-18:0, 2-18:1), ER membrane, EC 2.7.8.8
   CDP-diacylglycerol (1-18:0, 2-18:1) + L-serine -> 2 H+ + CMP + phosphatidyl-L-serine (1-18:0, 2-18:1)  (endoplasmic reticulum membrane)
   Genes: CHO1 [YER026C]
   Evidence: PMID 22345606
   Note: model.S(1281,1144) curated (PR #222)

115. DAG kinase (1-18:1, 2-18:1), ER membrane, EC 2.7.1.174
   H+ + diglyceride (1-18:1, 2-18:1) + CTP -> phosphatidate (1-18:1, 2-18:1) + CDP  (endoplasmic reticulum membrane)
   Genes: DGK1 [YOR311C]
   Evidence: PMID 22345606
   Note: model.S(1281,1211) curated (PR #222)

116. CDP-diacylglycerol synthase (1-18:1, 2-18:1), ER membrane, EC 2.7.7.41
   H+ + phosphatidate (1-18:1, 2-18:1) + CTP <-> diphosphate + CDP-diacylglycerol (1-18:1, 2-18:1)  (endoplasmic reticulum membrane)
   Genes: CDS1 [YBR029C]
   Evidence: PMID 22345606

117. PS synthase (1-18:1, 2-18:1), ER membrane, EC 2.7.8.8
   CDP-diacylglycerol (1-18:1, 2-18:1) + L-serine -> 2 H+ + CMP + phosphatidyl-L-serine (1-18:1, 2-18:1)  (endoplasmic reticulum membrane)
   Genes: CHO1 [YER026C]
   Evidence: PMID 22345606
   Note: model.S(1281,1145) curated (PR #222)

118. ethanolaminephosphotransferase (1-16:1, 2-18:1), ER membrane, EC 2.7.8.1, 2.7.8.2
   diglyceride (1-16:1, 2-18:1) + CDP-ethanolamine -> H+ + CMP + phosphatidylethanolamine (1-16:1, 2-18:1)  (endoplasmic reticulum membrane)
   Genes: EPT1 [YHR123W]
   Evidence: PMID 22345606

119. PE methyltransferase (1-16:1, 2-18:1), ER membrane, EC 2.1.1.17, 2.1.1.71
   S-adenosyl-L-methionine + phosphatidylethanolamine (1-16:1, 2-18:1) -> H+ + S-adenosyl-L-homocysteine + phosphatidyl-N-methylethanolamine (1-16:1, 2-18:1)  (endoplasmic reticulum membrane)
   Genes: CHO2 [YGR157W] or OPI3 [YJR073C]
   Evidence: PMID 22345606

120. phosphatidyl-N-methylethanolamine methyltransferase (1-16:1, 2-18:1), ER membrane, EC 2.1.1.17, 2.1.1.71
   S-adenosyl-L-methionine + phosphatidyl-N-methylethanolamine (1-16:1, 2-18:1) -> H+ + S-adenosyl-L-homocysteine + phosphatidyl-N,N-dimethylethanolamine (1-16:1, 2-18:1)  (endoplasmic reticulum membrane)
   Genes: OPI3 [YJR073C]
   Evidence: PMID 22345606

121. phosphatidyl-N,N-dimethylethanolamine methyltransferase (1-16:1, 2-18:1), ER membrane, EC 2.1.1.17, 2.1.1.71
   S-adenosyl-L-methionine + phosphatidyl-N,N-dimethylethanolamine (1-16:1, 2-18:1) -> H+ + S-adenosyl-L-homocysteine + phosphatidylcholine (1-16:1, 2-18:1)  (endoplasmic reticulum membrane)
   Genes: OPI3 [YJR073C]
   Evidence: PMID 22345606

122. PC phospholipase B (1-16:1, 2-18:1), ER membrane, EC 3.1.1.5
   H2O + phosphatidylcholine (1-16:1, 2-18:1) -> H+ + oleate + 1-acylglycerophosphocholine (16:1)  (endoplasmic reticulum membrane)
   Genes: NTE1 [YML059C]
   Evidence: PMID 22345606

123. cholinephosphotransferase (1-16:0, 2-18:1), ER membrane, EC 2.7.8.1, 2.7.8.2
   diglyceride (1-16:0, 2-18:1) + CDP-choline -> H+ + CMP + phosphatidylcholine (1-16:0, 2-18:1)  (endoplasmic reticulum membrane)
   Genes: EPT1 [YHR123W] or CPT1 [YNL130C]
   Evidence: PMID 22345606

124. lysoPC acyltransferase (1-16:0, 2-16:1), mitochondrial membrane
   1-acylglycerophosphocholine (16:0) + palmitoleoyl-CoA(4-) -> phosphatidylcholine (1-16:0, 2-16:1) + CoA  (mitochondrial membrane)

125. lysoPC acyltransferase (1-16:0, 2-18:1), mitochondrial membrane
   1-acylglycerophosphocholine (16:0) + oleoyl-CoA -> phosphatidylcholine (1-16:0, 2-18:1) + CoA  (mitochondrial membrane)

126. lysoPC acyltransferase (1-16:1, 2-16:1), mitochondrial membrane
   1-acylglycerophosphocholine (16:1) + palmitoleoyl-CoA(4-) -> phosphatidylcholine (1-16:1, 2-16:1) + CoA  (mitochondrial membrane)

127. lysoPC acyltransferase (1-16:1, 2-18:1), mitochondrial membrane
   1-acylglycerophosphocholine (16:1) + oleoyl-CoA -> phosphatidylcholine (1-16:1, 2-18:1) + CoA  (mitochondrial membrane)

128. lysoPC acyltransferase (1-18:0, 2-16:1), mitochondrial membrane
   1-acylglycerophosphocholine (18:0) + palmitoleoyl-CoA(4-) -> phosphatidylcholine (1-18:0, 2-16:1) + CoA  (mitochondrial membrane)

129. lysoPC acyltransferase (1-18:0, 2-18:1), mitochondrial membrane
   1-acylglycerophosphocholine (18:0) + oleoyl-CoA -> phosphatidylcholine (1-18:0, 2-18:1) + CoA  (mitochondrial membrane)

130. lysoPC acyltransferase (1-18:1, 2-16:1), mitochondrial membrane
   1-acylglycerophosphocholine (18:1) + palmitoleoyl-CoA(4-) -> phosphatidylcholine (1-18:1, 2-16:1) + CoA  (mitochondrial membrane)

131. lysoPC acyltransferase (1-18:1, 2-18:1), mitochondrial membrane
   1-acylglycerophosphocholine (18:1) + oleoyl-CoA -> phosphatidylcholine (1-18:1, 2-18:1) + CoA  (mitochondrial membrane)

132. PC phospholipase B (1-16:0, 2-16:1), cell envelope, EC 3.1.1.5
   phosphatidylcholine (1-16:0, 2-16:1) + H2O -> H+ + 1-acylglycerophosphocholine (16:0) + palmitoleate  (cell envelope)
   Genes: PLB1 [YMR008C]
   Evidence: PMID 22345606

133. LPC phospholipase B (16:0), cell envelope, EC 3.1.1.5
   H2O + 1-acylglycerophosphocholine (16:0) -> H+ + sn-glycero-3-phosphocholine + palmitate  (cell envelope)
   Genes: PLB1 [YMR008C]
   Evidence: PMID 22345606

134. PC phospholipase B (1-16:1, 2-16:1), cell envelope, EC 3.1.1.5
   H2O + phosphatidylcholine (1-16:1, 2-16:1) -> H+ + palmitoleate + 1-acylglycerophosphocholine (16:1)  (cell envelope)
   Genes: PLB1 [YMR008C]
   Evidence: PMID 22345606

135. LPC phospholipase B (16:1), cell envelope, EC 3.1.1.5
   H2O + 1-acylglycerophosphocholine (16:1) -> H+ + sn-glycero-3-phosphocholine + palmitoleate  (cell envelope)
   Genes: PLB1 [YMR008C]
   Evidence: PMID 22345606

136. PC phospholipase B (1-18:0, 2-16:1), cell envelope, EC 3.1.1.5
   H2O + phosphatidylcholine (1-18:0, 2-16:1) -> H+ + palmitoleate + 1-acylglycerophosphocholine (18:0)  (cell envelope)
   Genes: PLB1 [YMR008C]
   Evidence: PMID 22345606

137. LPC phospholipase B (18:0), cell envelope, EC 3.1.1.5
   H2O + 1-acylglycerophosphocholine (18:0) -> H+ + sn-glycero-3-phosphocholine + stearate  (cell envelope)
   Genes: PLB1 [YMR008C]
   Evidence: PMID 22345606

138. PC phospholipase B (1-18:1, 2-16:1), cell envelope, EC 3.1.1.5
   H2O + phosphatidylcholine (1-18:1, 2-16:1) -> H+ + palmitoleate + 1-acylglycerophosphocholine (18:1)  (cell envelope)
   Genes: PLB1 [YMR008C]
   Evidence: PMID 22345606

139. LPC phospholipase B (18:1), cell envelope, EC 3.1.1.5
   H2O + 1-acylglycerophosphocholine (18:1) -> H+ + sn-glycero-3-phosphocholine + oleate  (cell envelope)
   Genes: PLB1 [YMR008C]
   Evidence: PMID 22345606

140. PC phospholipase B (1-16:0, 2-18:1), cell envelope, EC 3.1.1.5
   H2O + phosphatidylcholine (1-16:0, 2-18:1) -> H+ + 1-acylglycerophosphocholine (16:0) + oleate  (cell envelope)
   Genes: PLB1 [YMR008C]
   Evidence: PMID 22345606

141. PC phospholipase B (1-16:1, 2-18:1), cell envelope, EC 3.1.1.5
   H2O + phosphatidylcholine (1-16:1, 2-18:1) -> H+ + 1-acylglycerophosphocholine (16:1) + oleate  (cell envelope)
   Genes: PLB1 [YMR008C]
   Evidence: PMID 22345606

142. PC phospholipase B (1-18:0, 2-18:1), cell envelope, EC 3.1.1.5
   H2O + phosphatidylcholine (1-18:0, 2-18:1) -> H+ + 1-acylglycerophosphocholine (18:0) + oleate  (cell envelope)
   Genes: PLB1 [YMR008C]
   Evidence: PMID 22345606

143. PC phospholipase B (1-18:1, 2-18:1), cell envelope, EC 3.1.1.5
   H2O + phosphatidylcholine (1-18:1, 2-18:1) -> H+ + 1-acylglycerophosphocholine (18:1) + oleate  (cell envelope)
   Genes: PLB1 [YMR008C]
   Evidence: PMID 22345606

144. PE phospholipase B (1-16:0, 2-16:1), cell envelope, EC 3.1.1.5
   H2O + phosphatidylethanolamine (1-16:0, 2-16:1) -> H+ + palmitoleate + 1-acylglycerophosphoethanolamine (16:0)  (cell envelope)
   Genes: PLB2 [YMR006C] or PLB1 [YMR008C]
   Evidence: PMID 22345606

145. LPE phospholipase B (16:0), cell envelope, EC 3.1.1.5
   H2O + 1-acylglycerophosphoethanolamine (16:0) -> H+ + palmitate + sn-glycero-3-phosphoethanolamine  (cell envelope)
   Genes: PLB2 [YMR006C] or PLB1 [YMR008C]
   Evidence: PMID 22345606

146. PE phospholipase B (1-16:1, 2-16:1), cell envelope, EC 3.1.1.5
   H2O + phosphatidylethanolamine (1-16:1, 2-16:1) -> H+ + palmitoleate + 1-acylglycerophosphoethanolamine (16:1)  (cell envelope)
   Genes: PLB2 [YMR006C] or PLB1 [YMR008C]
   Evidence: PMID 22345606

147. LPE phospholipase B (16:1), cell envelope, EC 3.1.1.5
   H2O + 1-acylglycerophosphoethanolamine (16:1) -> H+ + palmitoleate + sn-glycero-3-phosphoethanolamine  (cell envelope)
   Genes: PLB2 [YMR006C] or PLB1 [YMR008C]
   Evidence: PMID 22345606

148. PE phospholipase B (1-18:0, 2-16:1), cell envelope, EC 3.1.1.5
   H2O + phosphatidylethanolamine (1-18:0, 2-16:1) -> H+ + palmitoleate + 1-acylglycerophosphoethanolamine (18:0)  (cell envelope)
   Genes: PLB2 [YMR006C] or PLB1 [YMR008C]
   Evidence: PMID 22345606

149. LPE phospholipase B (18:0), cell envelope, EC 3.1.1.5
   H2O + 1-acylglycerophosphoethanolamine (18:0) -> H+ + stearate + sn-glycero-3-phosphoethanolamine  (cell envelope)
   Genes: PLB2 [YMR006C] or PLB1 [YMR008C]
   Evidence: PMID 22345606

150. PE phospholipase B (1-18:1, 2-16:1), cell envelope, EC 3.1.1.5
   H2O + phosphatidylethanolamine (1-18:1, 2-16:1) -> H+ + palmitoleate + 1-acylglycerophosphoethanolamine (18:1)  (cell envelope)
   Genes: PLB2 [YMR006C] or PLB1 [YMR008C]
   Evidence: PMID 22345606

151. LPE phospholipase B (18:1), cell envelope, EC 3.1.1.5
   H2O + 1-acylglycerophosphoethanolamine (18:1) -> H+ + oleate + sn-glycero-3-phosphoethanolamine  (cell envelope)
   Genes: PLB2 [YMR006C] or PLB1 [YMR008C]
   Evidence: PMID 22345606

152. PE phospholipase B (1-16:0, 2-18:1), cell envelope, EC 3.1.1.5
   H2O + phosphatidylethanolamine (1-16:0, 2-18:1) -> H+ + oleate + 1-acylglycerophosphoethanolamine (16:0)  (cell envelope)
   Genes: PLB2 [YMR006C] or PLB1 [YMR008C]
   Evidence: PMID 22345606

153. PE phospholipase B (1-16:1, 2-18:1), cell envelope, EC 3.1.1.5
   H2O + phosphatidylethanolamine (1-16:1, 2-18:1) -> H+ + oleate + 1-acylglycerophosphoethanolamine (16:1)  (cell envelope)
   Genes: PLB2 [YMR006C] or PLB1 [YMR008C]
   Evidence: PMID 22345606

154. PE phospholipase B (1-18:0, 2-18:1), cell envelope, EC 3.1.1.5
   H2O + phosphatidylethanolamine (1-18:0, 2-18:1) -> H+ + oleate + 1-acylglycerophosphoethanolamine (18:0)  (cell envelope)
   Genes: PLB2 [YMR006C] or PLB1 [YMR008C]
   Evidence: PMID 22345606

155. PE phospholipase B (1-18:1, 2-18:1), cell envelope, EC 3.1.1.5
   H2O + phosphatidylethanolamine (1-18:1, 2-18:1) -> H+ + oleate + 1-acylglycerophosphoethanolamine (18:1)  (cell envelope)
   Genes: PLB2 [YMR006C] or PLB1 [YMR008C]
   Evidence: PMID 22345606

156. PG phospholipase C (1-16:0, 2-16:1), mitochondrial membrane, EC 3.1.4.-
   H2O + phosphatidylglycerol (1-16:0, 2-16:1) -> 2 H+ + glycerol 3-phosphate + diglyceride (1-16:0, 2-16:1)  (mitochondrial membrane)
   Genes: PGC1 [YPL206C]
   Evidence: PMID 22345606
   Note: model.S(1588,1772) curated (PR #222)

157. PG phospholipase C (1-16:1, 2-16:1), mitochondrial membrane, EC 3.1.4.-
   H2O + phosphatidylglycerol (1-16:1, 2-16:1) -> 2 H+ + glycerol 3-phosphate + diglyceride (1-16:1, 2-16:1)  (mitochondrial membrane)
   Genes: PGC1 [YPL206C]
   Evidence: PMID 22345606
   Note: model.S(1588,1773) curated (PR #222)

158. PG phospholipase C (1-18:0, 2-16:1), mitochondrial membrane, EC 3.1.4.-
   H2O + phosphatidylglycerol (1-18:0, 2-16:1) -> 2 H+ + glycerol 3-phosphate + diglyceride (1-18:0, 2-16:1)  (mitochondrial membrane)
   Genes: PGC1 [YPL206C]
   Evidence: PMID 22345606
   Note: model.S(1588,1774) curated (PR #222)

159. PG phospholipase C (1-18:1, 2-16:1), mitochondrial membrane, EC 3.1.4.-
   H2O + phosphatidylglycerol (1-18:1, 2-16:1) -> 2 H+ + glycerol 3-phosphate + diglyceride (1-18:1, 2-16:1)  (mitochondrial membrane)
   Genes: PGC1 [YPL206C]
   Evidence: PMID 22345606
   Note: model.S(1588,1775) curated (PR #222)

160. PG phospholipase C (1-16:0, 2-18:1), mitochondrial membrane, EC 3.1.4.-
   H2O + phosphatidylglycerol (1-16:0, 2-18:1) -> 2 H+ + glycerol 3-phosphate + diglyceride (1-16:0, 2-18:1)  (mitochondrial membrane)
   Genes: PGC1 [YPL206C]
   Evidence: PMID 22345606
   Note: model.S(1588,1776) curated (PR #222)

161. PG phospholipase C (1-16:1, 2-18:1), mitochondrial membrane, EC 3.1.4.-
   H2O + phosphatidylglycerol (1-16:1, 2-18:1) -> 2 H+ + glycerol 3-phosphate + diglyceride (1-16:1, 2-18:1)  (mitochondrial membrane)
   Genes: PGC1 [YPL206C]
   Evidence: PMID 22345606
   Note: model.S(1588,1777) curated (PR #222)

162. PC phospholipase D (1-16:0, 2-16:1), cell envelope, EC 3.1.4.4
   H+ + phosphatidylcholine (1-16:0, 2-16:1) + H2O -> choline + phosphatidate (1-16:0, 2-16:1)  (cell envelope)
   Genes: SPO14 [YKR031C]
   Evidence: PMID 22345606
   Note: model.S(600,1778) curated (PR #222)

163. PC phospholipase D (1-16:1, 2-16:1), cell envelope, EC 3.1.4.4
   H+ + H2O + phosphatidylcholine (1-16:1, 2-16:1) -> choline + phosphatidate (1-16:1, 2-16:1)  (cell envelope)
   Genes: SPO14 [YKR031C]
   Evidence: PMID 22345606
   Note: model.S(600,1779) curated (PR #222)

164. PC phospholipase D (1-18:0, 2-16:1), cell envelope, EC 3.1.4.4
   H+ + H2O + phosphatidylcholine (1-18:0, 2-16:1) -> choline + phosphatidate (1-18:0, 2-16:1)  (cell envelope)
   Genes: SPO14 [YKR031C]
   Evidence: PMID 22345606
   Note: model.S(600,1780) curated (PR #222)

165. PC phospholipase D (1-18:1, 2-16:1), cell envelope, EC 3.1.4.4
   H+ + H2O + phosphatidylcholine (1-18:1, 2-16:1) -> choline + phosphatidate (1-18:1, 2-16:1)  (cell envelope)
   Genes: SPO14 [YKR031C]
   Evidence: PMID 22345606
   Note: model.S(600,1781) curated (PR #222)

166. PC phospholipase D (1-16:0, 2-18:1), cell envelope, EC 3.1.4.4
   H+ + H2O + phosphatidylcholine (1-16:0, 2-18:1) -> choline + phosphatidate (1-16:0, 2-18:1)  (cell envelope)
   Genes: SPO14 [YKR031C]
   Evidence: PMID 22345606
   Note: model.S(600,1782) curated (PR #222)

167. PC phospholipase D (1-16:1, 2-18:1), cell envelope, EC 3.1.4.4
   H+ + H2O + phosphatidylcholine (1-16:1, 2-18:1) -> choline + phosphatidate (1-16:1, 2-18:1)  (cell envelope)
   Genes: SPO14 [YKR031C]
   Evidence: PMID 22345606
   Note: model.S(600,1783) curated (PR #222)

168. PC phospholipase D (1-18:0, 2-18:1), cell envelope, EC 3.1.4.4
   H+ + H2O + phosphatidylcholine (1-18:0, 2-18:1) -> choline + phosphatidate (1-18:0, 2-18:1)  (cell envelope)
   Genes: SPO14 [YKR031C]
   Evidence: PMID 22345606
   Note: model.S(600,1784) curated (PR #222)

169. PC phospholipase D (1-18:1, 2-18:1), cell envelope, EC 3.1.4.4
   H+ + H2O + phosphatidylcholine (1-18:1, 2-18:1) -> choline + phosphatidate (1-18:1, 2-18:1)  (cell envelope)
   Genes: SPO14 [YKR031C]
   Evidence: PMID 22345606
   Note: model.S(600,1785) curated (PR #222)

170. Putative esterase YMR210W (EC 3.1.1.-)
   H2O + 1-oleoyl-sn-glycerol -> glycerol + H+ + oleate  (cytoplasm)
   Genes: MGL2 [YMR210W]
   Note: added after new annotation (PR #142)

Subsystem: Glycerophospholipid metabolism